Purine synthesis in Staphylococcus aureus M0460
Subsystem of AGORA2 Staphylococcus aureus M0460, a genome-scale metabolic model of Staphylococcus aureus M0460, version 2.01. It holds 11 reactions and 12 genes.

reaction | equation | compartment | EC | gene rule | PMID
adenylsuccinate lyase | N6-(1,2-Dicarboxyethyl)-AMP <-> AMP + Fumarate | cytosol | 4.3.2.2 | B965_RS11215 | -
adenylosuccinate lyase | (S)-2-[5-Amino-1-(5-phospho-D-ribosyl)imidazole-4-carboxamido]succinate <-> 5-Amino-1-(5-Phospho-D-ribosyl)imidazole-4-carboxamide + Fumarate | cytosol | 4.3.2.2 | B965_RS11215 | -
Phosphoribosylaminoimidazolecarboxamide Formyltransferase | 10-Formyltetrahydrofolate + 5-Amino-1-(5-Phospho-D-ribosyl)imidazole-4-carboxamide <-> 5-Formamido-1-(5-phospho-D-ribosyl)imidazole-4-carboxamide + 5,6,7,8-Tetrahydrofolate | cytosol | 2.1.2.3 | 1224932.3.502_12.peg | -
IMP Cyclohydrolase | H2O + IMP <-> 5-Formamido-1-(5-phospho-D-ribosyl)imidazole-4-carboxamide | cytosol | 2.1.2.3, 3.5.4.10 | 1224932.3.502_12.peg | -
Glutamine Phosphoribosyldiphosphate Amidotransferase | L-glutamine + H2O + 5-Phospho-alpha-D-ribose 1-diphosphate -> L-glutamate + Diphosphate + 5-Phospho-beta-D-ribosylamine | cytosol | 2.4.2.14 | 1224932.3.499.peg | -
phosphoribosylglycinamide synthetase | ATP + Glycine + 5-Phospho-beta-D-ribosylamine -> ADP + N1-(5-Phospho-D-ribosyl)glycinamide + H+ + phosphate | cytosol | 6.3.4.13 | 1224932.3.503.peg | -
phosphoribosylglycinamide formyltransferase, irreversible | 10-Formyltetrahydrofolate + N1-(5-Phospho-D-ribosyl)glycinamide -> N2-Formyl-N1-(5-phospho-D-ribosyl)glycinamide + H+ + 5,6,7,8-Tetrahydrofolate | cytosol | 2.1.2.2 | 1224932.3.501_3.peg | -
Phosphoribosylformylglycinamidine Synthase | ATP + N2-Formyl-N1-(5-phospho-D-ribosyl)glycinamide + L-glutamine + H2O -> ADP + 2-(Formamido)-N1-(5-phospho-D-ribosyl)acetamidine + L-glutamate + H+ + phosphate | cytosol | 6.3.5.3 | 1224932.3.496_7.peg or 1224932.3.497_6.peg or 1224932.3.498_5.peg | -
phosphoribosylaminoimidazole synthase | ATP + 2-(Formamido)-N1-(5-phospho-D-ribosyl)acetamidine -> ADP + 5-amino-1-(5-phospho-D-ribosyl)imidazole + 2 H+ + phosphate | cytosol | 6.3.3.1 | 1224932.3.500_8.peg | -
Phosphoribosylaminoimidazole carboxylase | 5-amino-1-(5-phospho-D-ribosyl)imidazole + ATP + Bicarbonate -> 5-amino-1-(5-phospho-D-ribosyl)imidazole-4-carboxylate + ADP + H+ + phosphate | cytosol | 4.1.1.21 | 1224932.3.493_22.peg or 1224932.3.494_15.peg | -
phosphoribosylaminoimidazolesuccinocarboxamide synthase | 5-amino-1-(5-phospho-D-ribosyl)imidazole-4-carboxylate + L-aspartate + ATP -> (S)-2-[5-Amino-1-(5-phospho-D-ribosyl)imidazole-4-carboxamido]succinate + ADP + H+ + phosphate | cytosol | 6.3.2.6 | 1224932.3.495_10.peg | -

Genes: B965_RS11215, 1224932.3.502_12.peg, 1224932.3.493_22.peg, 1224932.3.494_15.peg, 1224932.3.501_3.peg, 1224932.3.499.peg, 1224932.3.503.peg, 1224932.3.500_8.peg, 1224932.3.495_10.peg, 1224932.3.496_7.peg, 1224932.3.497_6.peg, 1224932.3.498_5.peg